A KEGG organism pathway
Organism: Nitrosarchaeum sp. AC2 (Prokaryotes > Archaea > Nitrososphaerota > Nitrosarchaeum)
Genes are placed on KEGG's reference pathway by orthology. The organism may not use every step.

[Reaction sequence 1]
1. Pyruvate => (S)-2-Acetolactate. (S)-2-Acetolactate + CO2 <=> 2 Pyruvate (R00226, EC 2.2.1.6). Catalysed by acetolactate synthase I/II/III large subunit: ilvB (DSQ20_06730); acetolactate synthase I/III small subunit: DSQ20_06725.
2. (S)-2-Acetolactate <=> 3-Hydroxy-3-methyl-2-oxobutanoic acid (R05071, EC 1.1.1.86). Catalysed by ketol-acid reductoisomerase: DSQ20_06240.
3. 3-Hydroxy-3-methyl-2-oxobutanoic acid => (R)-2,3-Dihydroxy-3-methylbutanoate. (R)-2,3-Dihydroxy-3-methylbutanoate + NADP+ <=> 3-Hydroxy-3-methyl-2-oxobutanoic acid + NADPH + H+ (R04440, EC 1.1.1.86). Catalysed by ketol-acid reductoisomerase: DSQ20_06240.
  Alternative to steps 2-3: (S)-2-Acetolactate => (R)-2,3-Dihydroxy-3-methylbutanoate. (R)-2,3-Dihydroxy-3-methylbutanoate + NADP+ <=> (S)-2-Acetolactate + NADPH + H+ (R04439, EC 1.1.1.86). Catalysed by ketol-acid reductoisomerase: DSQ20_06240.
4. (R)-2,3-Dihydroxy-3-methylbutanoate => 3-Methyl-2-oxobutanoic acid. (R)-2,3-Dihydroxy-3-methylbutanoate <=> 3-Methyl-2-oxobutanoic acid + H2O (R04441, EC 4.2.1.9). Catalysed by dihydroxy-acid dehydratase: ilvD (DSQ20_04240).
5. 3-Methyl-2-oxobutanoic acid <=> L-Valine. L-Valine + 2-Oxoglutarate <=> 3-Methyl-2-oxobutanoic acid + L-Glutamate (R01214, EC 2.6.1.42). Catalysed by branched-chain amino acid aminotransferase: DSQ20_01095, DSQ20_01475.
6. New starting compound: 2-Oxobutanoate => (S)-2-Aceto-2-hydroxybutanoate. Pyruvate + 2-Oxobutanoate <=> (S)-2-Aceto-2-hydroxybutanoate + CO2 (R08648, EC 2.2.1.6). Catalysed by acetolactate synthase I/II/III large subunit: ilvB; acetolactate synthase I/III small subunit: DSQ20_06725.
7. (S)-2-Aceto-2-hydroxybutanoate <=> (R)-3-Hydroxy-3-methyl-2-oxopentanoate (R05069, EC 1.1.1.86). Catalysed by ketol-acid reductoisomerase: DSQ20_06240.
8. (R)-3-Hydroxy-3-methyl-2-oxopentanoate => (R)-2,3-Dihydroxy-3-methylpentanoate. (R)-2,3-Dihydroxy-3-methylpentanoate + NADP+ <=> (R)-3-Hydroxy-3-methyl-2-oxopentanoate + NADPH + H+ (R05068, EC 1.1.1.86). Catalysed by ketol-acid reductoisomerase: DSQ20_06240.
9. (R)-2,3-Dihydroxy-3-methylpentanoate => (S)-3-Methyl-2-oxopentanoic acid. (R)-2,3-Dihydroxy-3-methylpentanoate <=> (S)-3-Methyl-2-oxopentanoic acid + H2O (R05070, EC 4.2.1.9). Catalysed by dihydroxy-acid dehydratase: ilvD.
10. (S)-3-Methyl-2-oxopentanoic acid <=> L-Isoleucine. L-Isoleucine + 2-Oxoglutarate <=> (S)-3-Methyl-2-oxopentanoic acid + L-Glutamate (R02199, EC 2.6.1.42). Catalysed by branched-chain amino acid aminotransferase: DSQ20_01095, DSQ20_01475.

[Reaction sequence 2]
1. L-2-Aminoadipate => LysW-gamma-L-alpha-aminoadipate. L-2-Aminoadipate + alpha-Aminoadipate carrier protein LysW + ATP <=> LysW-gamma-L-alpha-aminoadipate + ADP + Orthophosphate (R09775, EC 6.3.2.43). Catalysed by [lysine-biosynthesis-protein LysW]---L-2-aminoadipate ligase: lysX (DSQ20_07905), lysX (DSQ20_07940).
2. LysW-gamma-L-alpha-aminoadipate => LysW-gamma-L-alpha-aminoadipyl 6-phosphate. LysW-gamma-L-alpha-aminoadipate + ATP <=> LysW-gamma-L-alpha-aminoadipyl 6-phosphate + ADP (R09776, EC 2.7.2.17). Catalysed by [amino group carrier protein]-L-2-aminoadipate/L-glutamate 6-kinase: DSQ20_07915.
3. LysW-gamma-L-alpha-aminoadipyl 6-phosphate => LysW-gamma-L-alpha-aminoadipate 6-semialdehyde. LysW-gamma-L-alpha-aminoadipyl 6-phosphate + NADPH + H+ <=> LysW-gamma-L-alpha-aminoadipate 6-semialdehyde + NADP+ + Orthophosphate (R09777, EC 1.2.1.103). Catalysed by [amino group carrier protein]-6-phospho-L-2-aminoadipate/5-phospho-L-glutamate reductase: DSQ20_07910.
4. LysW-gamma-L-alpha-aminoadipate 6-semialdehyde => LysW-gamma-L-lysine. LysW-gamma-L-alpha-aminoadipate 6-semialdehyde + L-Glutamate <=> LysW-gamma-L-lysine + 2-Oxoglutarate (R09778, EC 2.6.1.118). Catalysed by [amino-group carrier protein]-gamma-(L-lysyl/L-ornithyl)-L-glutamate aminotransferase: DSQ20_07920.
5. LysW-gamma-L-lysine => L-Lysine. LysW-gamma-L-lysine + H2O <=> L-Lysine + alpha-Aminoadipate carrier protein LysW (R09779, EC 3.5.1.130). Catalysed by [amino group carrier protein]-lysine/ornithine hydrolase: DSQ20_07945.

[Reaction sequence 3]
1. Oxaloacetate + Acetyl-CoA => Citrate. Citrate + CoA <=> Acetyl-CoA + H2O + Oxaloacetate (R00351, EC 2.3.3.1, 2.3.3.5). Catalysed by citrate synthase: DSQ20_06820.
2. Citrate => Isocitrate. Citrate <=> cis-Aconitate + H2O (R01325, EC 4.2.1.3). Catalysed by aconitate hydratase: DSQ20_08655. Then: Isocitrate <=> cis-Aconitate + H2O (R01900, EC 4.2.1.3). Catalysed by aconitate hydratase: DSQ20_08655. Alternatively: Citrate <=> Isocitrate (R01324, EC 4.2.1.3). Catalysed by aconitate hydratase: DSQ20_08655.
3. Isocitrate => 2-Oxoglutarate. Isocitrate + NAD+ <=> 2-Oxoglutarate + CO2 + NADH + H+ (R00709, EC 1.1.1.41). Catalysed by isocitrate dehydrogenase (NAD+): DSQ20_08150.

[Reaction sequence 4]
1. Carbamoyl phosphate + L-Ornithine => L-Citrulline. Carbamoyl phosphate + L-Ornithine <=> Orthophosphate + L-Citrulline (R01398, EC 2.1.3.3). Catalysed by ornithine carbamoyltransferase: argF (DSQ20_02220).
2. L-Citrulline + L-Aspartate => N-(L-Arginino)succinate. ATP + L-Citrulline + L-Aspartate <=> AMP + Diphosphate + N-(L-Arginino)succinate (R01954, EC 6.3.4.5). Catalysed by argininosuccinate synthase: DSQ20_07895.
3. N-(L-Arginino)succinate => L-Arginine + Fumarate. N-(L-Arginino)succinate <=> Fumarate + L-Arginine (R01086, EC 4.3.2.1). Catalysed by argininosuccinate lyase: argH (DSQ20_01545).

[Reaction sequence 5 (genes listed for only part of it)]
1. Glycerone phosphate <=> D-Glyceraldehyde 3-phosphate. D-Glyceraldehyde 3-phosphate <=> Glycerone phosphate (R01015, EC 5.3.1.1). Catalysed by triosephosphate isomerase (TIM): tpiA (DSQ20_06160).
2. D-Glyceraldehyde 3-phosphate <=> 3-Phospho-D-glyceroyl phosphate. D-Glyceraldehyde 3-phosphate + Orthophosphate + NAD+ <=> 3-Phospho-D-glyceroyl phosphate + NADH + H+ (R01061, EC 1.2.1.59). Catalysed by glyceraldehyde-3-phosphate dehydrogenase (NAD(P)+) (phosphorylating): DSQ20_04935. Alternatively: D-Glyceraldehyde 3-phosphate + Orthophosphate + NADP+ <=> 3-Phospho-D-glyceroyl phosphate + NADPH + H+ (R01063, EC 1.2.1.59). Catalysed by glyceraldehyde-3-phosphate dehydrogenase (NAD(P)+) (phosphorylating): DSQ20_04935.
3. 3-Phospho-D-glyceroyl phosphate <=> 3-Phospho-D-glycerate. ATP + 3-Phospho-D-glycerate <=> ADP + 3-Phospho-D-glyceroyl phosphate (R01512, EC 2.7.2.3). Catalysed by phosphoglycerate kinase: pgk (DSQ20_02720).
4. 3-Phospho-D-glycerate <=> 2-Phospho-D-glycerate. 2-Phospho-D-glycerate <=> 3-Phospho-D-glycerate (R01518, EC 5.4.2.11, 5.4.2.12). Catalysed by 2,3-bisphosphoglycerate-dependent phosphoglycerate mutase: DSQ20_01035; 2,3-bisphosphoglycerate-independent phosphoglycerate mutase: DSQ20_02990.
5. 2-Phospho-D-glycerate <=> Phosphoenolpyruvate. 2-Phospho-D-glycerate <=> Phosphoenolpyruvate + H2O (R00658, EC 4.2.1.11). Catalysed by enolase 1/2/3: DSQ20_01850.
6. Phosphoenolpyruvate => Pyruvate. Reaction R00200. No gene is listed for this step.

[Reaction sequence 6 (genes listed for only part of it)]
1. Chorismate => Anthranilate. Chorismate + Ammonia <=> Anthranilate + Pyruvate + H2O (R00985, EC 4.1.3.27). Catalysed by anthranilate synthase component I: DSQ20_04090; anthranilate synthase component II: DSQ20_04085. Alternatively: Chorismate + L-Glutamine <=> Anthranilate + Pyruvate + L-Glutamate (R00986, EC 4.1.3.27). Catalysed by anthranilate synthase component I: DSQ20_04090; anthranilate synthase component II: DSQ20_04085.
2. Anthranilate => N-(5-Phospho-D-ribosyl)anthranilate. N-(5-Phospho-D-ribosyl)anthranilate + Diphosphate <=> Anthranilate + 5-Phospho-alpha-D-ribose 1-diphosphate (R01073, EC 2.4.2.18). Catalysed by anthranilate phosphoribosyltransferase: trpD (DSQ20_04080).
3. N-(5-Phospho-D-ribosyl)anthranilate => 1-(2-Carboxyphenylamino)-1-deoxy-D-ribulose 5-phosphate. Reaction R03509. No gene is listed for this step.
4. 1-(2-Carboxyphenylamino)-1-deoxy-D-ribulose 5-phosphate => Indoleglycerol phosphate. 1-(2-Carboxyphenylamino)-1-deoxy-D-ribulose 5-phosphate <=> Indoleglycerol phosphate + CO2 + H2O (R03508, EC 4.1.1.48). Catalysed by indole-3-glycerol phosphate synthase: DSQ20_04075.
5. Indoleglycerol phosphate => L-Tryptophan. L-Serine + Indoleglycerol phosphate <=> L-Tryptophan + D-Glyceraldehyde 3-phosphate + H2O (R02722, EC 4.2.1.20). Catalysed by tryptophan synthase alpha chain: DSQ20_04065; tryptophan synthase beta chain: trpB (DSQ20_04070).

[Reaction sequence 7 (genes listed for only part of it)]
1. 5-Phospho-alpha-D-ribose 1-diphosphate => 1-(5-Phospho-D-ribosyl)-ATP. Reaction R01071. No gene is listed for this step.
2. 1-(5-Phospho-D-ribosyl)-ATP => Phosphoribosyl-AMP. Reaction R04035. No gene is listed for this step.
3. Phosphoribosyl-AMP => 5-(5-Phospho-D-ribosylaminoformimino)-1-(5-phosphoribosyl)-imidazole-4-carboxamide. Phosphoribosyl-AMP + H2O <=> 5-(5-Phospho-D-ribosylaminoformimino)-1-(5-phosphoribosyl)-imidazole-4-carboxamide (R04037, EC 3.5.4.19). Catalysed by phosphoribosyl-AMP cyclohydrolase: DSQ20_09040.
4. 5-(5-Phospho-D-ribosylaminoformimino)-1-(5-phosphoribosyl)-imidazole-4-carboxamide <=> N-(5'-Phospho-D-1'-ribulosylformimino)-5-amino-1-(5''-phospho-D-ribosyl)-4-imidazolecarboxamide (R04640, EC 5.3.1.16). Catalysed by phosphoribosylformimino-5-aminoimidazole carboxamide ribotide isomerase: hisA (DSQ20_09050).
5. N-(5'-Phospho-D-1'-ribulosylformimino)-5-amino-1-(5''-phospho-D-ribosyl)-4-imidazolecarboxamide => D-erythro-1-(Imidazol-4-yl)glycerol 3-phosphate. N-(5'-Phospho-D-1'-ribulosylformimino)-5-amino-1-(5''-phospho-D-ribosyl)-4-imidazolecarboxamide + L-Glutamine <=> D-erythro-1-(Imidazol-4-yl)glycerol 3-phosphate + 1-(5'-Phosphoribosyl)-5-amino-4-imidazolecarboxamide + L-Glutamate (R04558, EC 4.3.2.10). Catalysed by imidazole glycerol-phosphate synthase subunit HisF: DSQ20_09045; imidazole glycerol-phosphate synthase subunit HisH: hisH (DSQ20_09055).
6. D-erythro-1-(Imidazol-4-yl)glycerol 3-phosphate => 3-(Imidazol-4-yl)-2-oxopropyl phosphate. D-erythro-1-(Imidazol-4-yl)glycerol 3-phosphate <=> 3-(Imidazol-4-yl)-2-oxopropyl phosphate + H2O (R03457, EC 4.2.1.19). Catalysed by imidazoleglycerol-phosphate dehydratase: DSQ20_09060.
7. 3-(Imidazol-4-yl)-2-oxopropyl phosphate => L-Histidinol phosphate. L-Histidinol phosphate + 2-Oxoglutarate <=> 3-(Imidazol-4-yl)-2-oxopropyl phosphate + L-Glutamate (R03243, EC 2.6.1.9). Catalysed by histidinol-phosphate aminotransferase: hisC (DSQ20_09070).
8. L-Histidinol phosphate => L-Histidinol. Reaction R03013. No gene is listed for this step.
9. L-Histidinol => L-Histidinal. L-Histidinol + NAD+ <=> L-Histidinal + NADH + H+ (R03012, EC 1.1.1.23). Catalysed by histidinol dehydrogenase: hisD (DSQ20_09075).
10. L-Histidinal => L-Histidine. L-Histidinal + H2O + NAD+ <=> L-Histidine + NADH + H+ (R01163, EC 1.1.1.23). Catalysed by histidinol dehydrogenase: hisD.

[Reaction sequence 8 (genes listed for only part of it)]
1. L-Aspartate => 4-Phospho-L-aspartate. ATP + L-Aspartate <=> ADP + 4-Phospho-L-aspartate (R00480, EC 2.7.2.4). Catalysed by aspartate kinase: DSQ20_01105, DSQ20_09955.
2. 4-Phospho-L-aspartate => L-Aspartate 4-semialdehyde. L-Aspartate 4-semialdehyde + Orthophosphate + NADP+ <=> 4-Phospho-L-aspartate + NADPH + H+ (R02291, EC 1.2.1.11). Catalysed by aspartate-semialdehyde dehydrogenase: asd (DSQ20_09235).
3. L-Aspartate 4-semialdehyde => L-Homoserine. L-Homoserine + NAD+ <=> L-Aspartate 4-semialdehyde + NADH + H+ (R01773, EC 1.1.1.3). Catalysed by homoserine dehydrogenase: DSQ20_03695. Alternatively: L-Homoserine + NADP+ <=> L-Aspartate 4-semialdehyde + NADPH + H+ (R01775, EC 1.1.1.3). Catalysed by homoserine dehydrogenase: DSQ20_03695.
4. L-Homoserine => O-Succinyl-L-homoserine. Reaction R01777. No gene is listed for this step.
5. O-Succinyl-L-homoserine => L-Cystathionine. Reaction R03260. No gene is listed for this step.
6. From the product of step 3: L-Homoserine => O-Phospho-L-homoserine. Reaction R01771. No gene is listed for this step.
7. O-Phospho-L-homoserine => L-Cystathionine. Reaction R13363. No gene is listed for this step.
8. L-Cystathionine => L-Homocysteine. Reaction R01286. No gene is listed for this step.
9. L-Homocysteine => L-Methionine. 5-Methyltetrahydrofolate + L-Homocysteine <=> Tetrahydrofolate + L-Methionine (R00946, EC 2.1.1.13). Catalysed by 5-methyltetrahydrofolate--homocysteine methyltransferase: DSQ20_07865, DSQ20_07870.

[Reaction sequence 9 (genes listed for only part of it)]
1. D-Fructose 6-phosphate + D-Glyceraldehyde 3-phosphate <=> D-Erythrose 4-phosphate + D-Xylulose 5-phosphate (R01067, EC 2.2.1.1). Catalysed by transketolase: DSQ20_01745, DSQ20_01750.
2. D-Erythrose 4-phosphate + D-Fructose 6-phosphate <=> Sedoheptulose 7-phosphate + D-Glyceraldehyde 3-phosphate. Sedoheptulose 7-phosphate + D-Glyceraldehyde 3-phosphate <=> D-Erythrose 4-phosphate + D-Fructose 6-phosphate (R08575, EC 2.2.1.2). Catalysed by transaldolase: fsa (DSQ20_01755).
3. Sedoheptulose 7-phosphate + D-Glyceraldehyde 3-phosphate <=> D-Ribose 5-phosphate + D-Xylulose 5-phosphate (R01641, EC 2.2.1.1). Catalysed by transketolase: DSQ20_01745, DSQ20_01750.
4. D-Xylulose 5-phosphate <=> D-Ribulose 5-phosphate. Reaction R01529. No gene is listed for this step.
5. D-Ribulose 5-phosphate <=> D-Ribose 5-phosphate. D-Ribose 5-phosphate <=> D-Ribulose 5-phosphate (R01056, EC 5.3.1.6). Catalysed by ribose 5-phosphate isomerase A: DSQ20_01325.

[Reaction sequence 10 (genes listed for only part of it)]
1. L-Glutamate => LysW-L-glutamate. Reaction R10929. No gene is listed for this step.
2. LysW-L-glutamate => LysW-L-glutamyl 5-phosphate. LysW-L-glutamate + ATP <=> LysW-L-glutamyl 5-phosphate + ADP (R10930, EC 2.7.2.19). Catalysed by [amino group carrier protein]-L-2-aminoadipate/L-glutamate 6-kinase: DSQ20_07915.
3. LysW-L-glutamyl 5-phosphate => LysW-L-glutamate 5-semialdehyde. LysW-L-glutamyl 5-phosphate + NADPH + H+ <=> LysW-L-glutamate 5-semialdehyde + NADP+ + Orthophosphate (R10931, EC 1.2.1.106). Catalysed by [amino group carrier protein]-6-phospho-L-2-aminoadipate/5-phospho-L-glutamate reductase: DSQ20_07910.
4. LysW-L-glutamate 5-semialdehyde => LysW-L-ornithine. LysW-L-glutamate 5-semialdehyde + L-Glutamate <=> LysW-L-ornithine + 2-Oxoglutarate (R10932, EC 2.6.1.-). Catalysed by [amino-group carrier protein]-gamma-(L-lysyl/L-ornithyl)-L-glutamate aminotransferase: DSQ20_07920.
5. LysW-L-ornithine => L-Ornithine. LysW-L-ornithine + H2O <=> L-Ornithine + alpha-Aminoadipate carrier protein LysW (R10933, EC 3.5.1.132). Catalysed by [amino group carrier protein]-lysine/ornithine hydrolase: DSQ20_07945.

[Reaction sequence 11 (genes listed for only part of it)]
1. Pyruvate => (R)-2-Methylmalate. Reaction R07399. No gene is listed for this step.
2. (R)-2-Methylmalate => 2-Methylmaleate. (R)-2-Methylmalate <=> 2-Methylmaleate + H2O (R03896, EC 4.2.1.35). Catalysed by 3-isopropylmalate/(R)-2-methylmalate dehydratase large subunit: DSQ20_02350, leuC (DSQ20_02360); 3-isopropylmalate/(R)-2-methylmalate dehydratase small subunit: leuD (DSQ20_02355), leuD (DSQ20_02365).
3. 2-Methylmaleate => D-erythro-3-Methylmalate. 2-Methylmaleate + H2O <=> D-erythro-3-Methylmalate (R03898, EC 4.2.1.35). Catalysed by 3-isopropylmalate/(R)-2-methylmalate dehydratase large subunit: DSQ20_02350, leuC; 3-isopropylmalate/(R)-2-methylmalate dehydratase small subunit: leuD.
4. D-erythro-3-Methylmalate => 2-Oxobutanoate. 2-Oxobutanoate + CO2 + NADH + H+ <=> D-erythro-3-Methylmalate + NAD+ (R00994, EC 1.1.1.85). Catalysed by 3-isopropylmalate dehydrogenase: DSQ20_06715.

[Reaction sequence 12 (genes listed for only part of it)]
1. 3-Phospho-D-glycerate <=> 3-Phosphonooxypyruvate. 3-Phospho-D-glycerate + NAD+ <=> 3-Phosphonooxypyruvate + NADH + H+ (R01513, EC 1.1.1.95). Catalysed by D-3-phosphoglycerate dehydrogenase / 2-oxoglutarate reductase: DSQ20_07820.
2. 3-Phosphonooxypyruvate <=> O-Phospho-L-serine. Reaction R04173. No gene is listed for this step.
3. O-Phospho-L-serine => L-Serine. O-Phospho-L-serine + H2O <=> L-Serine + Orthophosphate (R00582, EC 3.1.3.3). Catalysed by phosphoserine phosphatase: serB (DSQ20_03525).

[Further reactions]
  3-Dehydroquinate => 3-Dehydroshikimate. 3-Dehydroquinate <=> 3-Dehydroshikimate + H2O (R03084, EC 4.2.1.10). Catalysed by 3-dehydroquinate dehydratase I: aroD (DSQ20_03065).
  Shikimate 3-phosphate => 5-O-(1-Carboxyvinyl)-3-phosphoshikimate. Phosphoenolpyruvate + Shikimate 3-phosphate <=> Orthophosphate + 5-O-(1-Carboxyvinyl)-3-phosphoshikimate (R03460, EC 2.5.1.19). Catalysed by 3-phosphoshikimate 1-carboxyvinyltransferase: aroA (DSQ20_03050).
  5-O-(1-Carboxyvinyl)-3-phosphoshikimate => Chorismate. 5-O-(1-Carboxyvinyl)-3-phosphoshikimate <=> Chorismate + Orthophosphate (R01714, EC 4.2.3.5). Catalysed by chorismate synthase: DSQ20_03045.
  L-Methionine => S-Adenosyl-L-methionine. Orthophosphate + Diphosphate + S-Adenosyl-L-methionine <=> ATP + L-Methionine + H2O (R00177, EC 2.5.1.6). Catalysed by S-adenosylmethionine synthetase: DSQ20_00500.
  O-Phospho-L-homoserine => L-Threonine. O-Phospho-L-homoserine + H2O <=> L-Threonine + Orthophosphate (R01466, EC 4.2.3.1). Catalysed by threonine synthase: thrC (DSQ20_04925), DSQ20_09030.
  D-Fructose 1,6-bisphosphate <=> D-Glyceraldehyde 3-phosphate. D-Fructose 1,6-bisphosphate <=> Glycerone phosphate + D-Glyceraldehyde 3-phosphate (R01068, EC 4.1.2.13). Catalysed by fructose 1,6-bisphosphate aldolase/phosphatase: DSQ20_06530; fructose-bisphosphate aldolase / 2-amino-3,7-dideoxy-D-threo-hept-6-ulosonate synthase: DSQ20_03075.
  Phenylpyruvate => L-Phenylalanine. L-Phenylalanine + 2-Oxoglutarate <=> Phenylpyruvate + L-Glutamate (R00694, EC 2.6.1.1, 2.6.1.9). Catalysed by aspartate aminotransferase: DSQ20_03040, DSQ20_05515; histidinol-phosphate aminotransferase: hisC.
  Prephenate => 3-(4-Hydroxyphenyl)pyruvate. Prephenate + NAD+ <=> 3-(4-Hydroxyphenyl)pyruvate + CO2 + NADH + H+ (R01728, EC 1.3.1.12). Catalysed by prephenate dehydrogenase: DSQ20_03035.
  3-(4-Hydroxyphenyl)pyruvate => L-Tyrosine. L-Tyrosine + 2-Oxoglutarate <=> 3-(4-Hydroxyphenyl)pyruvate + L-Glutamate (R00734, EC 2.6.1.1, 2.6.1.9). Catalysed by aspartate aminotransferase: DSQ20_03040, DSQ20_05515; histidinol-phosphate aminotransferase: hisC.
  O-Acetyl-L-serine + Hydrogen sulfide => L-Cysteine. O-Acetyl-L-serine + Hydrogen sulfide <=> L-Cysteine + Acetate (R00897, EC 2.5.1.47). Catalysed by cysteine synthase: DSQ20_08850.
  D-Ribose 5-phosphate => 5-Phospho-alpha-D-ribose 1-diphosphate. ATP + D-Ribose 5-phosphate <=> AMP + 5-Phospho-alpha-D-ribose 1-diphosphate (R01049, EC 2.7.6.1). Catalysed by ribose-phosphate pyrophosphokinase: DSQ20_10075.
  3-Methyl-2-oxobutanoic acid => alpha-Isopropylmalate. alpha-Isopropylmalate + CoA <=> Acetyl-CoA + 3-Methyl-2-oxobutanoic acid + H2O (R01213, EC 2.3.3.13). Catalysed by 2-isopropylmalate synthase: DSQ20_06720.
  alpha-Isopropylmalate => (2R,3S)-3-Isopropylmalate. (2R,3S)-3-Isopropylmalate <=> alpha-Isopropylmalate (R10170, EC 4.2.1.33). Catalysed by 3-isopropylmalate/(R)-2-methylmalate dehydratase large subunit: DSQ20_02350, leuC; 3-isopropylmalate/(R)-2-methylmalate dehydratase small subunit: leuD.
  (2R,3S)-3-Isopropylmalate => 4-Methyl-2-oxopentanoate. (2R,3S)-3-Isopropylmalate + NAD+ <=> 4-Methyl-2-oxopentanoate + CO2 + NADH + H+ (R10052, EC 1.1.1.85). Catalysed by 3-isopropylmalate dehydrogenase: DSQ20_06715.
  L-Aspartate <=> Oxaloacetate. L-Aspartate + 2-Oxoglutarate <=> Oxaloacetate + L-Glutamate (R00355, EC 2.6.1.1). Catalysed by aspartate aminotransferase: DSQ20_03040, DSQ20_05515.
  L-Aspartate => L-Asparagine. ATP + L-Aspartate + L-Glutamine + H2O <=> AMP + Diphosphate + L-Asparagine + L-Glutamate (R00578, EC 6.3.5.4). Catalysed by asparagine synthase (glutamine-hydrolysing): DSQ20_00720, DSQ20_03970, DSQ20_08605.
  L-Glutamate => L-Glutamine. ATP + L-Glutamate + Ammonia <=> ADP + Orthophosphate + L-Glutamine (R00253, EC 6.3.1.2). Catalysed by glutamine synthetase: glnA (DSQ20_07415), glnA (DSQ20_10155).
  Glycine <=> L-Serine. 5,10-Methylenetetrahydrofolate + Glycine + H2O <=> Tetrahydrofolate + L-Serine (R00945, EC 2.1.2.1). Catalysed by glycine hydroxymethyltransferase: DSQ20_10170.
  2-Oxoglutarate <=> L-Glutamate. L-Alanine + 2-Oxoglutarate <=> Pyruvate + L-Glutamate (R00258, EC 2.6.1.2). Catalysed by alanine-synthesizing transaminase: DSQ20_01015.
  O-Phospho-L-serine => L-Cysteine. O-Phospho-L-serine + Hydrogen sulfide <=> L-Cysteine + Orthophosphate (R07274, EC 2.5.1.47). Catalysed by cysteine synthase: DSQ20_08850.
  O-Acetyl-L-serine => S-Sulfo-L-cysteine. O-Acetyl-L-serine + Thiosulfate <=> S-Sulfo-L-cysteine + Acetate (R03132, EC 2.5.1.144). Catalysed by S-sulfo-L-cysteine synthase (O-acetyl-L-serine-dependent): DSQ20_03545.
  L-Histidinol => L-Histidine. L-Histidinol + 2 NAD+ + H2O <=> L-Histidine + 2 NADH + 2 H+ (R01158, EC 1.1.1.23). Catalysed by histidinol dehydrogenase: hisD.
  L-Leucine <=> 4-Methyl-2-oxopentanoate. L-Leucine + 2-Oxoglutarate <=> 4-Methyl-2-oxopentanoate + L-Glutamate (R01090, EC 2.6.1.42). Catalysed by branched-chain amino acid aminotransferase: DSQ20_01095, DSQ20_01475.

This pathway is Biosynthesis of amino acids - Nitrosarchaeum sp. AC2.
KEGG pathway nic01230
Class: Pathway map

[Modules complete in this genome]
  Valine/isoleucine biosynthesis, pyruvate => valine / 2-oxobutanoate => isoleucine (M00019)
  Lysine biosynthesis, mediated by LysW, 2-aminoadipate => lysine (M00031)
  Citrate cycle, first carbon oxidation, oxaloacetate => 2-oxoglutarate (M00010)
  PRPP biosynthesis, ribose-5P => PRPP (M00005)
  Leucine biosynthesis, 2-oxoisovalerate => 2-oxoisocaproate (M00432)
  Arginine biosynthesis, ornithine => arginine (M00844)
